A KEGG organism pathway
Organism: Azoarcus sp. KH32C (Prokaryotes > Bacteria > Betaproteobacteria > Azoarcus)
Projected from a reference pathway through KEGG orthologs, so not all of it need apply to this organism.

[Reaction sequence 1]
1. alpha-D-Glucose => alpha-D-Glucose 6-phosphate. ATP + alpha-D-Glucose <=> ADP + alpha-D-Glucose 6-phosphate (R01786, EC 2.7.1.2). Catalysed by glucokinase: AZKH_2682, glk (AZKH_2689).
2. alpha-D-Glucose 6-phosphate <=> D-Fructose 6-phosphate (R13199, EC 5.3.1.9). Catalysed by glucose-6-phosphate isomerase: pgi (AZKH_2712).
3. D-Fructose 6-phosphate => D-Fructose 1,6-bisphosphate. ATP + D-Fructose 6-phosphate <=> ADP + D-Fructose 1,6-bisphosphate (R00756, EC 2.7.1.11). Catalysed by ATP-dependent phosphofructokinase / diphosphate-dependent phosphofructokinase: pfkA (AZKH_3242).
4. D-Fructose 1,6-bisphosphate <=> Glycerone phosphate + D-Glyceraldehyde 3-phosphate (R01068, EC 4.1.2.13). Catalysed by fructose-bisphosphate aldolase, class II: fbaA (AZKH_0970), cbbA (AZKH_p0223).
5. Glycerone phosphate <=> D-Glyceraldehyde 3-phosphate. D-Glyceraldehyde 3-phosphate <=> Glycerone phosphate (R01015, EC 5.3.1.1). Catalysed by triosephosphate isomerase (TIM): tpiA (AZKH_3070).
6. D-Glyceraldehyde 3-phosphate <=> 3-Phospho-D-glyceroyl phosphate. D-Glyceraldehyde 3-phosphate + Orthophosphate + NAD+ <=> 3-Phospho-D-glyceroyl phosphate + NADH + H+ (R01061, EC 1.2.1.12). Catalysed by glyceraldehyde 3-phosphate dehydrogenase (phosphorylating): gapA (AZKH_0976), cbbG (AZKH_p0225).
7. 3-Phospho-D-glyceroyl phosphate <=> 3-Phospho-D-glycerate. ATP + 3-Phospho-D-glycerate <=> ADP + 3-Phospho-D-glyceroyl phosphate (R01512, EC 2.7.2.3). Catalysed by phosphoglycerate kinase: pgk (AZKH_0975), pqk (AZKH_p0224).
8. 3-Phospho-D-glycerate <=> 2-Phospho-D-glycerate. 2-Phospho-D-glycerate <=> 3-Phospho-D-glycerate (R01518, EC 5.4.2.11, 5.4.2.12). Catalysed by 2,3-bisphosphoglycerate-independent phosphoglycerate mutase: AZKH_2560; 2,3-bisphosphoglycerate-dependent phosphoglycerate mutase: gpmB (AZKH_1010).
9. 2-Phospho-D-glycerate <=> Phosphoenolpyruvate. 2-Phospho-D-glycerate <=> Phosphoenolpyruvate + H2O (R00658, EC 4.2.1.11). Catalysed by enolase 1/2/3: eno (AZKH_2058), eno (AZKH_2721).
10. Phosphoenolpyruvate => Pyruvate. ATP + Pyruvate <=> ADP + Phosphoenolpyruvate (R00200, EC 2.7.1.40). Catalysed by pyruvate kinase: pykA (AZKH_0972), pykA (AZKH_2719), pykA (AZKH_3398).

[Reaction sequence 2]
1. Oxaloacetate => Phosphoenolpyruvate. GTP + Oxaloacetate <=> GDP + Phosphoenolpyruvate + CO2 (R00431, EC 4.1.1.32). Catalysed by phosphoenolpyruvate carboxykinase (GTP): pckA (AZKH_0632). Alternatively: ITP + Oxaloacetate <=> IDP + Phosphoenolpyruvate + CO2 (R00726, EC 4.1.1.32). Catalysed by phosphoenolpyruvate carboxykinase (GTP): pckA.
2. Phosphoenolpyruvate <=> 2-Phospho-D-glycerate. Reaction R00658 (eno), as in step 9 of reaction sequence 1.
3. 2-Phospho-D-glycerate <=> 3-Phospho-D-glycerate. Reaction R01518 (AZKH_2560, gpmB), as in step 8 of reaction sequence 1.
4. 3-Phospho-D-glycerate <=> 3-Phospho-D-glyceroyl phosphate. Reaction R01512 (pgk, pqk), as in step 7 of reaction sequence 1.
5. 3-Phospho-D-glyceroyl phosphate <=> D-Glyceraldehyde 3-phosphate. Reaction R01061 (gapA, cbbG), as in step 6 of reaction sequence 1.
6. D-Glyceraldehyde 3-phosphate <=> Glycerone phosphate. Reaction R01015 (tpiA), as in step 5 of reaction sequence 1.
7. Glycerone phosphate + D-Glyceraldehyde 3-phosphate <=> D-Fructose 1,6-bisphosphate. Reaction R01068 (fbaA, cbbA), as in step 4 of reaction sequence 1.
8. D-Fructose 1,6-bisphosphate => D-Fructose 6-phosphate. D-Fructose 1,6-bisphosphate + H2O <=> D-Fructose 6-phosphate + Orthophosphate (R00762, EC 3.1.3.11). Catalysed by fructose-1,6-bisphosphatase I / sedoheptulose-1,7-bisphosphatase: fbp (AZKH_p0228); fructose-1,6-bisphosphatase I: fbp (AZKH_0863).

[Reaction sequence 3]
1. Pyruvate + Thiamin diphosphate => 2-(alpha-Hydroxyethyl)thiamine diphosphate. Pyruvate + Thiamin diphosphate <=> 2-(alpha-Hydroxyethyl)thiamine diphosphate + CO2 (R00014, EC 1.2.4.1). Catalysed by pyruvate dehydrogenase E1 component subunit alpha: pdhA (AZKH_1505); pyruvate dehydrogenase E1 component subunit beta: pdhB (AZKH_1506); pyruvate dehydrogenase E1 component: aceE (AZKH_1447).
2. 2-(alpha-Hydroxyethyl)thiamine diphosphate + Enzyme N6-(lipoyl)lysine <=> [Dihydrolipoyllysine-residue acetyltransferase] S-acetyldihydrolipoyllysine + Thiamin diphosphate (R03270, EC 1.2.4.1). Catalysed by pyruvate dehydrogenase E1 component subunit alpha: pdhA; pyruvate dehydrogenase E1 component subunit beta: pdhB; pyruvate dehydrogenase E1 component: aceE.
3. [Dihydrolipoyllysine-residue acetyltransferase] S-acetyldihydrolipoyllysine <=> Acetyl-CoA + Enzyme N6-(dihydrolipoyl)lysine. Acetyl-CoA + Enzyme N6-(dihydrolipoyl)lysine <=> CoA + [Dihydrolipoyllysine-residue acetyltransferase] S-acetyldihydrolipoyllysine (R02569, EC 2.3.1.12). Catalysed by pyruvate dehydrogenase E2 component (dihydrolipoyllysine-residue acetyltransferase): aceF (AZKH_1446), pdhC (AZKH_1507), AZKH_2273, pdhC (AZKH_3813).
* Alternative to steps 1-3: Pyruvate => Acetyl-CoA. Pyruvate + CoA + NAD+ <=> Acetyl-CoA + CO2 + NADH + H+ (R00209, EC 1.2.1.104). Catalysed by pyruvate dehydrogenase E1 component subunit alpha: pdhA; pyruvate dehydrogenase E1 component subunit beta: pdhB; pyruvate dehydrogenase E1 component: aceE; dihydrolipoyl dehydrogenase: lpd (AZKH_1445), odhL_ldp (AZKH_1826); pyruvate dehydrogenase E2 component (dihydrolipoyllysine-residue acetyltransferase): aceF, pdhC, AZKH_2273. Alternatively: 2 Reduced ferredoxin + Acetyl-CoA + CO2 + 2 H+ <=> 2 Oxidized ferredoxin + Pyruvate + CoA (R01196, EC 1.2.7.11). Catalysed by 2-oxoglutarate/2-oxoacid ferredoxin oxidoreductase subunit alpha: korA (AZKH_1674), korA (AZKH_2909), korA (AZKH_p0584); 2-oxoglutarate/2-oxoacid ferredoxin oxidoreductase subunit beta: korB (AZKH_1675), korB (AZKH_2908), korB (AZKH_p0583).
4. Enzyme N6-(dihydrolipoyl)lysine <=> Enzyme N6-(lipoyl)lysine. Enzyme N6-(dihydrolipoyl)lysine + NAD+ <=> Enzyme N6-(lipoyl)lysine + NADH + H+ (R07618, EC 1.8.1.4). Catalysed by dihydrolipoyl dehydrogenase: lpd, odhL_ldp.

[Further reactions]
* alpha-D-Glucose <=> beta-D-Glucose (R01602, EC 5.1.3.3). Catalysed by aldose 1-epimerase: AZKH_2718.
* beta-D-Glucose => beta-D-Glucose 6-phosphate. ATP + beta-D-Glucose <=> ADP + beta-D-Glucose 6-phosphate (R01600, EC 2.7.1.2). Catalysed by glucokinase: AZKH_2682, glk.
* alpha-D-Glucose 6-phosphate <=> beta-D-Glucose 6-phosphate (R02739, EC 5.1.3.15, 5.3.1.9). Catalysed by glucose-6-phosphate 1-epimerase: AZKH_2211; glucose-6-phosphate isomerase: pgi.
* alpha-D-Glucose 6-phosphate <=> beta-D-Fructose 6-phosphate (R02740, EC 5.3.1.9). Catalysed by glucose-6-phosphate isomerase: pgi.
* D-Fructose 6-phosphate <=> D-Fructose 1,6-bisphosphate. Diphosphate + D-Fructose 6-phosphate <=> Orthophosphate + D-Fructose 1,6-bisphosphate (R00764, EC 2.7.1.90). Catalysed by ATP-dependent phosphofructokinase / diphosphate-dependent phosphofructokinase: pfkA.
* D-Glyceraldehyde 3-phosphate => 3-Phospho-D-glycerate. D-Glyceraldehyde 3-phosphate + NADP+ + H2O <=> 3-Phospho-D-glycerate + NADPH + H+ (R01058, EC 1.2.1.9). Catalysed by glyceraldehyde-3-phosphate dehydrogenase (NADP+): AZKH_2720.
* Pyruvate <=> Phosphoenolpyruvate. ATP + Pyruvate + H2O <=> AMP + Phosphoenolpyruvate + Orthophosphate (R00199, EC 2.7.9.2). Catalysed by pyruvate, water dikinase: pps (AZKH_2038).
* Acetate => Acetyl-CoA. ATP + Acetate + CoA <=> AMP + Diphosphate + Acetyl-CoA (R00235, EC 6.2.1.1). Catalysed by acetyl-CoA synthetase: acsB (AZKH_0568), acsB (AZKH_0851), ascB (AZKH_1504), acsB (AZKH_1719).
* Acetaldehyde <=> Acetate. Acetaldehyde + NAD+ + H2O <=> Acetate + NADH + H+ (R00710, EC 1.2.1.3). Catalysed by aldehyde dehydrogenase (NAD+): aldH (AZKH_2534), betB (AZKH_3333).
* Acetaldehyde <=> Acetate. Acetaldehyde + NADP+ + H2O <=> Acetate + NADPH + H+ (R00711, EC 1.2.1.-). Catalysed by aldehyde dehydrogenase: dhaL (AZKH_1603), AZKH_1960.
* Ethanol <=> Acetaldehyde. Ethanol + NAD+ <=> Acetaldehyde + NADH + H+ (R00754, EC 1.1.1.1). Catalysed by alcohol dehydrogenase, propanol-preferring: adhA (AZKH_3406).
* D-Glucose 1-phosphate <=> alpha-D-Glucose 6-phosphate (R00959, EC 5.4.2.2). Catalysed by phosphomannomutase / phosphoglucomutase: AZKH_1027.
* Ethanol <=> Acetaldehyde. Ethanol + 2 Ferricytochrome c <=> 2 Ferrocytochrome c + Acetaldehyde + 2 H+ (R05198, EC 1.1.2.8). Catalysed by alcohol dehydrogenase (cytochrome c): AZKH_1557, exaA (AZKH_3818), AZKH_p0287.

Name of this pathway: Glycolysis / Gluconeogenesis - Azoarcus sp. KH32C
KEGG pathway aza00010
Class: Metabolism > Carbohydrate metabolism

[Modules complete in this genome]
* Glycolysis, core module involving three-carbon compounds (M00002)
* Gluconeogenesis, oxaloacetate => fructose-6P (M00003)
* Glycolysis (Embden-Meyerhof pathway), glucose => pyruvate (M00001)
* Pyruvate oxidation, pyruvate => acetyl-CoA (M00307)
